Transport reactions in Homo sapiens (part 15 of 21)
Subsystem of blankName (saracardoso/Metabolic_Models), a genome-scale metabolic model of Homo sapiens. It holds 4034 reactions and 586 genes.

reaction | equation | compartment | EC | gene rule | PMID
Transport of Leukotriene B5, Active Transport | ATP [cytosol] + H2O [cytosol] + leukotriene B5 [cytosol] → ADP [cytosol] + H+ [cytosol] + Pi [cytosol] + leukotriene B5 [extracellular] | several | - | - | 7966417
Intracellular Transport of Cortisone | cortisone [endoplasmic reticulum] ⇌ cortisone [cytosol] | several | - | - | 20649839, 16317684
Extracellular Transport of Cortisone | cortisone [cytosol] ⇌ cortisone [extracellular] | several | - | - | 20649839, 16317684
Transport of Dodecanedioic Acid by FATP | ATP [cytosol] + H2O [cytosol] + Dodecanedioic Acid [cytosol] → ADP [cytosol] + H+ [cytosol] + Pi [cytosol] + Dodecanedioic Acid [extracellular] | several | - | - | 24653705, 9831619, 5555776, 23104810 Closed in the default model.
Transport of Dodecanedioic Acid by Diffusion | Dodecanedioic Acid [cytosol] ⇌ Dodecanedioic Acid [extracellular] | several | - | - | -
Transport of N-Formimidoyl-L-Glutamate | N-formimino-L-glutamate [cytosol] → N-formimino-L-glutamate [extracellular] | several | - | - | - Closed in the default model.
Transport of Galactitol | galactitol [cytosol] ⇌ galactitol [extracellular] | several | - | - | -
Transport of Glycerol-2-Phosphate | 2 H+ [cytosol] + Glycerol 2-Phosphate [cytosol] ⇌ 2 H+ [extracellular] + Glycerol 2-Phosphate [extracellular] | several | - | - | -
Transport of Methylmalonate, Antiport with Phsophate | methylmalonate [cytosol] + Pi [extracellular] → Pi [cytosol] + methylmalonate [extracellular] | several | - | - | 18213522 Closed in the default model.
Transport of Hexadecanediocacid by FATP | ATP [cytosol] + H2O [cytosol] + Hexadecanediocacid [cytosol] → ADP [cytosol] + H+ [cytosol] + Pi [cytosol] + Hexadecanediocacid [extracellular] | several | - | - | 24653705, 9831619, 5555776, 23104810 Closed in the default model.
Transport of Hexadecanediocacid by Diffusion | Hexadecanediocacid [cytosol] ⇌ Hexadecanediocacid [extracellular] | several | - | - | 10331655, 11478366
Transport of Homogentisate | homogentisate [cytosol] ⇌ homogentisate [extracellular] | several | - | - | -
Transport of Homocitrulline | Homocitrulline [cytosol] ⇌ Homocitrulline [extracellular] | several | - | - | -
3- (3-Hydroxyphenyl)Propionate Transport via Proton Symport, Reversible into Caco 2 Cells | H+ [extracellular] + 3-(3-Hydroxy-Phenyl)Propionate [extracellular] ⇌ H+ [cytosol] + 3-(3-Hydroxy-Phenyl)Propionate [cytosol] | several | - | - | 15479001, 12663291, 12739169
Transport of Hexanoate, Peroxisome | hexanoyl-CoA [peroxisome] → hexanoyl-CoA [cytosol] | several | - | - | - Closed in the default model.
MAR00169 | hexanoyl-CoA [cytosol] ⇌ hexanoyl-CoA [mitochondria] | several | - | DBI | -
Transport of Hexanoate, Cytosol | hexanoyl-CoA [cytosol] ⇌ hexanoyl-CoA [extracellular] | several | - | - | -
Transport of W-Carboxy Leukotriene B4, Active Transport | 20-COOH-LTB4 [cytosol] + ATP [cytosol] + H2O [cytosol] → ADP [cytosol] + H+ [cytosol] + Pi [cytosol] + 20-COOH-LTB4 [extracellular] | several | - | - | 7966417 Closed in the default model.
Transport of W-Hydroxyl Leukotriene B4, Intracellular Transport | 20-OH-LTB4 [endoplasmic reticulum] + ATP [endoplasmic reticulum] + H2O [endoplasmic reticulum] → 20-OH-LTB4 [cytosol] + ADP [endoplasmic reticulum] + H+ [endoplasmic reticulum] + Pi [endoplasmic reticulum] | several | - | - | 7966417 Closed in the default model.
Transport of W-Hydroxyl Leukotriene B4, Active Transport | 20-OH-LTB4 [cytosol] + ATP [cytosol] + H2O [cytosol] → ADP [cytosol] + H+ [cytosol] + Pi [cytosol] + 20-OH-LTB4 [extracellular] | several | - | - | 7966417 Closed in the default model.
Transport of L-Pipecolic Acid by Sodium Symport, Extracellular | Na+ [cytosol] + L-pipecolate [cytosol] ⇌ Na+ [extracellular] + L-pipecolate [extracellular] | several | - | - | 7464982
Transport of L-Pipecolic Acid by Sodium Symport, Intracellular | Na+ [cytosol] + L-pipecolate [cytosol] ⇌ L-pipecolate [peroxisome] + Na+ [peroxisome] | several | - | - | 7464982
Transport of Lathosterol, Energy Dependant | ATP [cytosol] + H2O [cytosol] + lathosterol [cytosol] → ADP [cytosol] + H+ [cytosol] + Pi [cytosol] + lathosterol [extracellular] | several | - | - | - Closed in the default model.
Transport of Lathosterol, Diffusion | lathosterol [cytosol] ⇌ lathosterol [extracellular] | several | - | - | -
Transport of (R)-Mevalonate | (R)-mevalonate [cytosol] ⇌ (R)-mevalonate [extracellular] | several | - | - | 3643925
Transport of N- (Omega)-Hydroxyarginine, Diffusion | N-(omega)-hydroxyarginine [cytosol] → N-(omega)-hydroxyarginine [extracellular] | several | - | - | - Closed in the default model.
Transport of Phenylacetate by Diffusion | phenylacetate [cytosol] ⇌ phenylacetate [extracellular] | several | - | - | -
Transport of Erythro-5-Hydroxy-L-Lysinium, Diffusion | L-hydroxylysine [cytosol] ⇌ L-hydroxylysine [extracellular] | several | - | - | -
Transport of O-Phospho-L-Serine, Diffusion | 3-phosphoserine [cytosol] ⇌ 3-phosphoserine [extracellular] | several | - | - | -
Transport of L-Saccharopinate, Intracellular | saccharopine [cytosol] → saccharopine [mitochondria] | several | - | - | - Closed in the default model.
Transport of L-Saccharopinate, Extracellular | saccharopine [cytosol] → saccharopine [extracellular] | several | - | - | - Closed in the default model.
Transport of Sebacic Acid by Diffusion | Sebacicacid [cytosol] ⇌ Sebacicacid [extracellular] | several | - | - | 20086080, 16829065, 19801636, 10446294
Transport of Suberic Acid by Diffusion | Suberic Acid [cytosol] ⇌ Suberic Acid [extracellular] | several | - | - | 20086080, 16829065, 19801636, 10446294
Transport of Cis-5, 8-Tetradecadienoic Acid, Active Transport | ATP [cytosol] + H2O [cytosol] + Cia-5,8, Tetradecadienoic Acid [cytosol] → ADP [cytosol] + H+ [cytosol] + Pi [cytosol] + Cia-5,8, Tetradecadienoic Acid [extracellular] | several | - | - | 24653705, 9831619, 5555776, 23104810 Closed in the default model.
Transport of Cis-5, 8-Tetradecadienoic Acid, Diffusion | Cia-5,8, Tetradecadienoic Acid [cytosol] → Cia-5,8, Tetradecadienoic Acid [extracellular] | several | - | - | - Closed in the default model.
Transport of L-Threonate by Active Transport | ATP [cytosol] + H2O [cytosol] + threonate [cytosol] → ADP [cytosol] + H+ [cytosol] + Pi [cytosol] + threonate [extracellular] | several | - | - | 10420182 Closed in the default model.
Transport of Urocanate | urocanate [cytosol] ⇌ urocanate [extracellular] | several | - | - | -
Transport of W-Hydroxyl Arachidonic Acid, Intracellular | 10-HETE [endoplasmic reticulum] + ATP [endoplasmic reticulum] + H2O [endoplasmic reticulum] → 10-HETE [cytosol] + ADP [endoplasmic reticulum] + H+ [endoplasmic reticulum] + Pi [endoplasmic reticulum] | several | - | - | 24653705, 9831619, 5555776, 23104810 Closed in the default model.
Transport of Acetyl Isoleucine, Intracellular | Acetyl Isoleucine (Chemspider Id: 9964364) [mitochondria] → Acetyl Isoleucine (Chemspider Id: 9964364) [cytosol] | several | - | - | - Closed in the default model.
Transport of Acetyl Isoleucine, Extracellular | Acetyl Isoleucine (Chemspider Id: 9964364) [cytosol] → Acetyl Isoleucine (Chemspider Id: 9964364) [extracellular] | several | - | - | - Closed in the default model.
Transport of Acetyl Leucine, Intracellular | N-Acetylleucine [mitochondria] → N-Acetylleucine [cytosol] | several | - | - | - Closed in the default model.
Transport of Acetyl Leucine, Extracellular | N-Acetylleucine [cytosol] → N-Acetylleucine [extracellular] | several | - | - | - Closed in the default model.
Transport of Acetyl Homoserine, Intracellular | Acetylhomoserine [mitochondria] → Acetylhomoserine [cytosol] | several | - | - | - Closed in the default model.
Transport of Acetyl Homoserine, Extracellular | Acetylhomoserine [cytosol] → Acetylhomoserine [extracellular] | several | - | - | - Closed in the default model.
Transport of Phenylacetylglycine, Extracellular | Phenylacetylglycine_phacgly [cytosol] → Phenylacetylglycine_phacgly [extracellular] | several | - | - | - Closed in the default model.
Transport of Estriol | ATP [cytosol] + estriol [cytosol] + H2O [cytosol] → ADP [cytosol] + estriol [extracellular] + H+ [cytosol] + Pi [cytosol] | several | - | - | 19489700 Closed in the default model.
P-Cresol Uptake into the Liver | P-Cresol [extracellular] → P-Cresol [cytosol] | several | - | - | 21343587 Closed in the default model.
Transport of Trehalose, Reversible | trehalose [extracellular] → trehalose [cytosol] | several | - | - | 12065209 Closed in the default model.
Transport of 16Alpha-Hydroxyestrone | 16alpha-hydroxyestrone [cytosol] ⇌ 16alpha-hydroxyestrone [extracellular] | several | - | - | 24870542
Transport of Maltotetraose, Reversible | maltotetraose [extracellular] ⇌ maltotetraose [cytosol] | several | - | - | 24870542
Transport of 6,7-Dihydrobiopterin | dihydrobiopterin [cytosol] ⇌ dihydrobiopterin [extracellular] | several | - | - | 24870542
Transport of AlaArgCys, Extracellular | H+ [extracellular] + Alanyl-Arginyl-Cysteine [extracellular] → H+ [cytosol] + Alanyl-Arginyl-Cysteine [cytosol] | several | - | SLC15A1 or SLC15A2 | - Closed in the default model.
Transport of AlaArgGly, Extracellular | H+ [extracellular] + Alanyl-Arginyl-Glycine [extracellular] → H+ [cytosol] + Alanyl-Arginyl-Glycine [cytosol] | several | - | SLC15A1 or SLC15A2 | - Closed in the default model.
Transport of AlaAsnLeu, Extracellular | H+ [extracellular] + Alanyl-Asparaginyl-Leucine [extracellular] → H+ [cytosol] + Alanyl-Asparaginyl-Leucine [cytosol] | several | - | SLC15A1 or SLC15A2 | - Closed in the default model.
Transport of AlaGlyLys, Extracellular | H+ [extracellular] + Alanyl-Glycyl-Lysine [extracellular] → H+ [cytosol] + Alanyl-Glycyl-Lysine [cytosol] | several | - | SLC15A1 or SLC15A2 | - Closed in the default model.
Transport of AlaHisAla, Extracellular | H+ [extracellular] + Alanyl-Histidyl-Alanine [extracellular] → H+ [cytosol] + Alanyl-Histidyl-Alanine [cytosol] | several | - | SLC15A1 or SLC15A2 | - Closed in the default model.
Transport of AlaLysThr, Extracellular | H+ [extracellular] + Alanyl-Lysine-Threonine [extracellular] → H+ [cytosol] + Alanyl-Lysine-Threonine [cytosol] | several | - | SLC15A1 or SLC15A2 | - Closed in the default model.
Transport of ArgAlaAla, Extracellular | H+ [extracellular] + Arginyl-Alanyl-Alanine [extracellular] → H+ [cytosol] + Arginyl-Alanyl-Alanine [cytosol] | several | - | SLC15A1 or SLC15A2 | - Closed in the default model.
Transport of ArgAlaPhe, Extracellular | H+ [extracellular] + Arginyl-Alanine-Phenylalanine [extracellular] → H+ [cytosol] + Arginyl-Alanine-Phenylalanine [cytosol] | several | - | SLC15A1 or SLC15A2 | - Closed in the default model.
Transport of ArgAlaThr, Extracellular | H+ [extracellular] + Arginyl-Alanyl-Threonine [extracellular] → H+ [cytosol] + Arginyl-Alanyl-Threonine [cytosol] | several | - | SLC15A1 or SLC15A2 | - Closed in the default model.
Transport of ArgArg, Extracellular | H+ [extracellular] + Arginyl-Arginine [extracellular] → H+ [cytosol] + Arginyl-Arginine [cytosol] | several | - | SLC15A1 or SLC15A2 | - Closed in the default model.
Transport of ArgArgLys, Extracellular | H+ [extracellular] + Arginyl-Arginyl-Lysine [extracellular] → H+ [cytosol] + Arginyl-Arginyl-Lysine [cytosol] | several | - | SLC15A1 or SLC15A2 | - Closed in the default model.
Transport of ArgArgMet, Extracellular | H+ [extracellular] + Arginyl-Arginyl-Metheonine [extracellular] → H+ [cytosol] + Arginyl-Arginyl-Metheonine [cytosol] | several | - | SLC15A1 or SLC15A2 | - Closed in the default model.
Transport of ArgCysGly, Extracellular | H+ [extracellular] + Arginyl-Cystinyl-Glycine [extracellular] → H+ [cytosol] + Arginyl-Cystinyl-Glycine [cytosol] | several | - | SLC15A1 or SLC15A2 | - Closed in the default model.
Transport of ArgCysSer, Extracellular | H+ [extracellular] + Arginyl-Cystinyl-Serine [extracellular] → H+ [cytosol] + Arginyl-Cystinyl-Serine [cytosol] | several | - | SLC15A1 or SLC15A2 | - Closed in the default model.
Transport of ArgGluGlu, Extracellular | H+ [extracellular] + Arginyl-Glutamyl-Glutamate [extracellular] → H+ [cytosol] + Arginyl-Glutamyl-Glutamate [cytosol] | several | - | SLC15A1 or SLC15A2 | - Closed in the default model.
Transport of ArgGluPro, Extracellular | H+ [extracellular] + Arginyl-Glutamyl-Proline [extracellular] → H+ [cytosol] + Arginyl-Glutamyl-Proline [cytosol] | several | - | SLC15A1 or SLC15A2 | - Closed in the default model.
Transport of ArgGlyGly, Extracellular | H+ [extracellular] + Arginyl-Glycyl-Glycine [extracellular] → H+ [cytosol] + Arginyl-Glycyl-Glycine [cytosol] | several | - | SLC15A1 or SLC15A2 | - Closed in the default model.
Transport of ArgHisThr, Extracellular | H+ [extracellular] + Arginyl-Histidyl-Threonine [extracellular] → H+ [cytosol] + Arginyl-Histidyl-Threonine [cytosol] | several | - | SLC15A1 or SLC15A2 | - Closed in the default model.
Transport of ArgLeuPhe, Extracellular | H+ [extracellular] + Arginyl-Leucyl-Phenylalanine [extracellular] → H+ [cytosol] + Arginyl-Leucyl-Phenylalanine [cytosol] | several | - | SLC15A1 or SLC15A2 | - Closed in the default model.
Transport of ArgLysAsp, Extracellular | H+ [extracellular] + Arginyl-Lysyl-Aspartate [extracellular] → H+ [cytosol] + Arginyl-Lysyl-Aspartate [cytosol] | several | - | SLC15A1 or SLC15A2 | - Closed in the default model.
Transport of ArgPheArg, Extracellular | H+ [extracellular] + Arginyl-Phenylalanine-Arginine [extracellular] → H+ [cytosol] + Arginyl-Phenylalanine-Arginine [cytosol] | several | - | SLC15A1 or SLC15A2 | - Closed in the default model.
Transport of ArgProMet, Extracellular | H+ [extracellular] + Arginyl-Prolyl-Methionine [extracellular] → H+ [cytosol] + Arginyl-Prolyl-Methionine [cytosol] | several | - | SLC15A1 or SLC15A2 | - Closed in the default model.
Transport of ArgProThr, Extracellular | H+ [extracellular] + Arginyl-Prolyl-Threonine [extracellular] → H+ [cytosol] + Arginyl-Prolyl-Threonine [cytosol] | several | - | SLC15A1 or SLC15A2 | - Closed in the default model.
Transport of ArgSerSer, Extracellular | H+ [extracellular] + Arginyl-Seryl-Serine [extracellular] → H+ [cytosol] + Arginyl-Seryl-Serine [cytosol] | several | - | SLC15A1 or SLC15A2 | - Closed in the default model.
Transport of ArgtyrVal, Extracellular | H+ [extracellular] + Argtyrval [extracellular] → H+ [cytosol] + Argtyrval [cytosol] | several | - | SLC15A1 or SLC15A2 | - Closed in the default model.
Transport of ArgValCys, Extracellular | H+ [extracellular] + Arginyl-Valyl-Cysteine [extracellular] → H+ [cytosol] + Arginyl-Valyl-Cysteine [cytosol] | several | - | SLC15A1 or SLC15A2 | - Closed in the default model.
Transport of ArgValTrp, Extracellular | H+ [extracellular] + Arginyl-Valyl-Tryptophan [extracellular] → H+ [cytosol] + Arginyl-Valyl-Tryptophan [cytosol] | several | - | SLC15A1 or SLC15A2 | - Closed in the default model.
Transport of AsnAsnArg, Extracellular | H+ [extracellular] + Asparaginyl-Asparaginyl-Arginine [extracellular] → H+ [cytosol] + Asparaginyl-Asparaginyl-Arginine [cytosol] | several | - | SLC15A1 or SLC15A2 | - Closed in the default model.
Transport of AsnCysCys, Extracellular | H+ [extracellular] + Asparaginyl-Cysteinyl-Cysteine [extracellular] → H+ [cytosol] + Asparaginyl-Cysteinyl-Cysteine [cytosol] | several | - | SLC15A1 or SLC15A2 | - Closed in the default model.
Transport of AsnMetPro, Extracellular | H+ [extracellular] + Asparaginyl-Methionyl-Proline [extracellular] → H+ [cytosol] + Asparaginyl-Methionyl-Proline [cytosol] | several | - | SLC15A1 or SLC15A2 | - Closed in the default model.
Transport of AsnPheAsp, Extracellular | H+ [extracellular] + Asparaginyl-Phenylalanyl-Aspartate [extracellular] → H+ [cytosol] + Asparaginyl-Phenylalanyl-Aspartate [cytosol] | several | - | SLC15A1 or SLC15A2 | - Closed in the default model.
Transport of AsnPheCys, Extracellular | H+ [extracellular] + Asparaginyl-Phenylalanyl-Cysteine [extracellular] → H+ [cytosol] + Asparaginyl-Phenylalanyl-Cysteine [cytosol] | several | - | SLC15A1 or SLC15A2 | - Closed in the default model.
Transport of AsntyrGly, Extracellular | H+ [extracellular] + Asparaginyl-Tyrosyl-Glycine [extracellular] → H+ [cytosol] + Asparaginyl-Tyrosyl-Glycine [cytosol] | several | - | SLC15A1 or SLC15A2 | - Closed in the default model.
Transport of AsntyrPhe, Extracellular | H+ [extracellular] + Asparaginyl-Tyrosyl-Phenylalanine [extracellular] → H+ [cytosol] + Asparaginyl-Tyrosyl-Phenylalanine [cytosol] | several | - | SLC15A1 or SLC15A2 | - Closed in the default model.
Transport of AsntyrThr, Extracellular | H+ [extracellular] + Asparaginyl-Tyrosyl-Threonine [extracellular] → H+ [cytosol] + Asparaginyl-Tyrosyl-Threonine [cytosol] | several | - | SLC15A1 or SLC15A2 | - Closed in the default model.
Transport of AspAlaArg, Extracellular | H+ [extracellular] + Asparaginyl-Alanyl-Arginine [extracellular] → H+ [cytosol] + Asparaginyl-Alanyl-Arginine [cytosol] | several | - | SLC15A1 or SLC15A2 | - Closed in the default model.
Transport of AspAsnGlu, Extracellular | H+ [extracellular] + Aspartyl-Asparaginyl-Glutamate [extracellular] → H+ [cytosol] + Aspartyl-Asparaginyl-Glutamate [cytosol] | several | - | SLC15A1 or SLC15A2 | - Closed in the default model.
Transport of AspGlu, Extracellular | H+ [extracellular] + Aspartyl-Glutamate [extracellular] → H+ [cytosol] + Aspartyl-Glutamate [cytosol] | several | - | SLC15A1 or SLC15A2 | - Closed in the default model.
Transport of AspGluPro, Extracellular | H+ [extracellular] + Aspartyl-Glutamyl-Proline [extracellular] → H+ [cytosol] + Aspartyl-Glutamyl-Proline [cytosol] | several | - | SLC15A1 or SLC15A2 | - Closed in the default model.
Transport of AspGluTrp, Extracellular | H+ [extracellular] + Aspartyl-Glutamyl-Tryptophan [extracellular] → H+ [cytosol] + Aspartyl-Glutamyl-Tryptophan [cytosol] | several | - | SLC15A1 or SLC15A2 | - Closed in the default model.
Transport of AspHisCys, Extracellular | H+ [extracellular] + Aspartyl-Histidyl-Cysteine [extracellular] → H+ [cytosol] + Aspartyl-Histidyl-Cysteine [cytosol] | several | - | SLC15A1 or SLC15A2 | - Closed in the default model.
Transport of AspHisPro, Extracellular | H+ [extracellular] + Aspartyl-Histidyl-Proline [extracellular] → H+ [cytosol] + Aspartyl-Histidyl-Proline [cytosol] | several | - | SLC15A1 or SLC15A2 | - Closed in the default model.
Transport of AspLysGlu, Extracellular | H+ [extracellular] + Aspartyl-Lysyl-Glutamate [extracellular] → H+ [cytosol] + Aspartyl-Lysyl-Glutamate [cytosol] | several | - | SLC15A1 or SLC15A2 | - Closed in the default model.
Transport of AspLysHis, Extracellular | H+ [extracellular] + Aspartyl-Lysyl-Histidine [extracellular] → H+ [cytosol] + Aspartyl-Lysyl-Histidine [cytosol] | several | - | SLC15A1 or SLC15A2 | - Closed in the default model.
Transport of AspMetAsp, Extracellular | H+ [extracellular] + Aspartyl-Methionyl-Aspartate [extracellular] → H+ [cytosol] + Aspartyl-Methionyl-Aspartate [cytosol] | several | - | SLC15A1 or SLC15A2 | - Closed in the default model.
Transport of AspProLys, Extracellular | H+ [extracellular] + Aspartyl-Prolyl-Lysine [extracellular] → H+ [cytosol] + Aspartyl-Prolyl-Lysine [cytosol] | several | - | SLC15A1 or SLC15A2 | - Closed in the default model.
Transport of AspValAsn, Extracellular | H+ [extracellular] + Aspartyl-Valyl-Asparagine [extracellular] → H+ [cytosol] + Aspartyl-Valyl-Asparagine [cytosol] | several | - | SLC15A1 or SLC15A2 | - Closed in the default model.
Transport of CysAsnMet, Extracellular | H+ [extracellular] + Cystyl-Asparaginyl-Methionine [extracellular] → H+ [cytosol] + Cystyl-Asparaginyl-Methionine [cytosol] | several | - | SLC15A1 or SLC15A2 | - Closed in the default model.
Transport of CysAspPhe, Extracellular | H+ [extracellular] + Cystyl-Aspartyl-Phenylalanine [extracellular] → H+ [cytosol] + Cystyl-Aspartyl-Phenylalanine [cytosol] | several | - | SLC15A1 or SLC15A2 | - Closed in the default model.
Transport of CysCys, Extracellular | H+ [extracellular] + Cystyl-Cysteine [extracellular] → H+ [cytosol] + Cystyl-Cysteine [cytosol] | several | - | SLC15A1 or SLC15A2 | - Closed in the default model.
Transport of CysGlnMet, Extracellular | H+ [extracellular] + Cystyl-Glutaminyl-Methionine [extracellular] → H+ [cytosol] + Cystyl-Glutaminyl-Methionine [cytosol] | several | - | SLC15A1 or SLC15A2 | - Closed in the default model.
Transport of CysGluHis, Extracellular | H+ [extracellular] + Cystyl-Glutamyl-Histidine [extracellular] → H+ [cytosol] + Cystyl-Glutamyl-Histidine [cytosol] | several | - | SLC15A1 or SLC15A2 | - Closed in the default model.
Transport of CysGluTrp, Extracellular | H+ [extracellular] + Cystyl-Glutamyl-Tryptophan [extracellular] → H+ [cytosol] + Cystyl-Glutamyl-Tryptophan [cytosol] | several | - | SLC15A1 or SLC15A2 | - Closed in the default model.
Transport of CysLeuThr, Extracellular | H+ [extracellular] + Cystyl-Leucyl-Threonine [extracellular] → H+ [cytosol] + Cystyl-Leucyl-Threonine [cytosol] | several | - | SLC15A1 or SLC15A2 | - Closed in the default model.
Transport of CysSerMet, Extracellular | H+ [extracellular] + Cystyl-Seryl-Methionine [extracellular] → H+ [cytosol] + Cystyl-Seryl-Methionine [cytosol] | several | - | SLC15A1 or SLC15A2 | - Closed in the default model.
Transport of CystyrAsn, Extracellular | H+ [extracellular] + Cystyl-Tyrosyl-Asparagine [extracellular] → H+ [cytosol] + Cystyl-Tyrosyl-Asparagine [cytosol] | several | - | SLC15A1 or SLC15A2 | - Closed in the default model.
Transport of GlnAsnGln, Extracellular | H+ [extracellular] + Glutaminyl-Asparaginyl-Glutamine [extracellular] → H+ [cytosol] + Glutaminyl-Asparaginyl-Glutamine [cytosol] | several | - | SLC15A1 or SLC15A2 | - Closed in the default model.
Transport of GlnHisHis, Extracellular | H+ [extracellular] + Glutaminyl-Histidyl-Histidine [extracellular] → H+ [cytosol] + Glutaminyl-Histidyl-Histidine [cytosol] | several | - | SLC15A1 or SLC15A2 | - Closed in the default model.
Transport of GlnHisLys, Extracellular | H+ [extracellular] + Glutaminyl-Histidyl-Lysine [extracellular] → H+ [cytosol] + Glutaminyl-Histidyl-Lysine [cytosol] | several | - | SLC15A1 or SLC15A2 | - Closed in the default model.
Transport of GlnLysLys, Extracellular | H+ [extracellular] + Glutaminyl-Lysyl-Lysine [extracellular] → H+ [cytosol] + Glutaminyl-Lysyl-Lysine [cytosol] | several | - | SLC15A1 or SLC15A2 | - Closed in the default model.
Transport of GlnLysTrp, Extracellular | H+ [extracellular] + Glutaminyl-Lysyl-Tryptophan [extracellular] → H+ [cytosol] + Glutaminyl-Lysyl-Tryptophan [cytosol] | several | - | SLC15A1 or SLC15A2 | - Closed in the default model.
Transport of GlnProGlu, Extracellular | H+ [extracellular] + Glutaminyl-Prolyl-Glutamate [extracellular] → H+ [cytosol] + Glutaminyl-Prolyl-Glutamate [cytosol] | several | - | SLC15A1 or SLC15A2 | - Closed in the default model.
Transport of GlnTrpGlu, Extracellular | H+ [extracellular] + Glutaminyl-Tryptophanyl-Glutamate [extracellular] → H+ [cytosol] + Glutaminyl-Tryptophanyl-Glutamate [cytosol] | several | - | SLC15A1 or SLC15A2 | - Closed in the default model.
Transport of GlntyrLeu, Extracellular | H+ [extracellular] + Glutaminyl-Tyrosyl-Leucine [extracellular] → H+ [cytosol] + Glutaminyl-Tyrosyl-Leucine [cytosol] | several | - | SLC15A1 or SLC15A2 | - Closed in the default model.
Transport of GluArgLeu, Extracellular | H+ [extracellular] + Glutaminyl-Arginyl-Leucine [extracellular] → H+ [cytosol] + Glutaminyl-Arginyl-Leucine [cytosol] | several | - | SLC15A1 or SLC15A2 | - Closed in the default model.
Transport of GluAsnLeu, Extracellular | H+ [extracellular] + Glutaminyl-Asparaginyl-Leucine [extracellular] → H+ [cytosol] + Glutaminyl-Asparaginyl-Leucine [cytosol] | several | - | SLC15A1 or SLC15A2 | - Closed in the default model.
Transport of GluGlu, Extracellular | H+ [extracellular] + Glutamyl-Glutamate [extracellular] → H+ [cytosol] + Glutamyl-Glutamate [cytosol] | several | - | SLC15A1 or SLC15A2 | - Closed in the default model.
Transport of GluIleLys, Extracellular | H+ [extracellular] + Glutamyl-Isoleucyl-Lysine [extracellular] → H+ [cytosol] + Glutamyl-Isoleucyl-Lysine [cytosol] | several | - | SLC15A1 or SLC15A2 | - Closed in the default model.
Transport of GluLeu, Extracellular | H+ [extracellular] + Glutamyl-Leucine [extracellular] → H+ [cytosol] + Glutamyl-Leucine [cytosol] | several | - | SLC15A1 or SLC15A2 | - Closed in the default model.
Transport of GluMet, Extracellular | H+ [extracellular] + Glutamyl-Methionine [extracellular] → H+ [cytosol] + Glutamyl-Methionine [cytosol] | several | - | SLC15A1 or SLC15A2 | - Closed in the default model.
Transport of GluMetHis, Extracellular | H+ [extracellular] + Glutamyl-Methioninyl-Histidine [extracellular] → H+ [cytosol] + Glutamyl-Methioninyl-Histidine [cytosol] | several | - | SLC15A1 or SLC15A2 | - Closed in the default model.
Transport of GluThr, Extracellular | H+ [extracellular] + Glutamyl-Threonine [extracellular] → H+ [cytosol] + Glutamyl-Threonine [cytosol] | several | - | SLC15A1 or SLC15A2 | - Closed in the default model.
Transport of GluThrLys, Extracellular | H+ [extracellular] + Glutamyl-Threonyl-Lysine [extracellular] → H+ [cytosol] + Glutamyl-Threonyl-Lysine [cytosol] | several | - | SLC15A1 or SLC15A2 | - Closed in the default model.
Transport of GluTrpAla, Extracellular | H+ [extracellular] + Glutamyl-Tryptophanyl-Alanine [extracellular] → H+ [cytosol] + Glutamyl-Tryptophanyl-Alanine [cytosol] | several | - | SLC15A1 or SLC15A2 | - Closed in the default model.
Transport of GlyHisAsn, Extracellular | H+ [extracellular] + Glycyl-Histidyl-Asparagine [extracellular] → H+ [cytosol] + Glycyl-Histidyl-Asparagine [cytosol] | several | - | SLC15A1 or SLC15A2 | - Closed in the default model.
Transport of GlyHisLys, Extracellular | H+ [extracellular] + Glycyl-Histidyl-Lysine [extracellular] → H+ [cytosol] + Glycyl-Histidyl-Lysine [cytosol] | several | - | SLC15A1 or SLC15A2 | - Closed in the default model.
Transport of GlyLysCys, Extracellular | H+ [extracellular] + Glycyl-Lysyl-Cysteine [extracellular] → H+ [cytosol] + Glycyl-Lysyl-Cysteine [cytosol] | several | - | SLC15A1 or SLC15A2 | - Closed in the default model.
Transport of GlyLysPhe, Extracellular | H+ [extracellular] + Glycyl-Lysyl-Phenylalanine [extracellular] → H+ [cytosol] + Glycyl-Lysyl-Phenylalanine [cytosol] | several | - | SLC15A1 or SLC15A2 | - Closed in the default model.
Transport of GlytyrLys, Extracellular | H+ [extracellular] + Glycyl-Tyrosyl-Lysine [extracellular] → H+ [cytosol] + Glycyl-Tyrosyl-Lysine [cytosol] | several | - | SLC15A1 or SLC15A2 | - Closed in the default model.
Transport of GlyValHis, Extracellular | H+ [extracellular] + Glycyl-Valyl-Histidine [extracellular] → H+ [cytosol] + Glycyl-Valyl-Histidine [cytosol] | several | - | SLC15A1 or SLC15A2 | - Closed in the default model.
Transport of HisArgCys, Extracellular | H+ [extracellular] + Histidyl-Arginyl-Cysteine [extracellular] → H+ [cytosol] + Histidyl-Arginyl-Cysteine [cytosol] | several | - | SLC15A1 or SLC15A2 | - Closed in the default model.
Transport of HisArgSer, Extracellular | H+ [extracellular] + Histidyl-Arginyl-Serine [extracellular] → H+ [cytosol] + Histidyl-Arginyl-Serine [cytosol] | several | - | SLC15A1 or SLC15A2 | - Closed in the default model.
Transport of HisAsp, Extracellular | H+ [extracellular] + Histidyl-Aspartate [extracellular] → H+ [cytosol] + Histidyl-Aspartate [cytosol] | several | - | SLC15A1 or SLC15A2 | - Closed in the default model.
Transport of HisCysCys, Extracellular | H+ [extracellular] + Histidyl-Cystyl-Cysteine [extracellular] → H+ [cytosol] + Histidyl-Cystyl-Cysteine [cytosol] | several | - | SLC15A1 or SLC15A2 | - Closed in the default model.
Transport of HisGlnAla, Extracellular | H+ [extracellular] + Histidyl-Glutaminyl-Alanine [extracellular] → H+ [cytosol] + Histidyl-Glutaminyl-Alanine [cytosol] | several | - | SLC15A1 or SLC15A2 | - Closed in the default model.
Transport of HisGlu, Extracellular | H+ [extracellular] + Histidyl-Glutamate [extracellular] → H+ [cytosol] + Histidyl-Glutamate [cytosol] | several | - | SLC15A1 or SLC15A2 | - Closed in the default model.
Transport of HisGluGln, Extracellular | H+ [extracellular] + Histidyl-Glutamyl-Glutamine [extracellular] → H+ [cytosol] + Histidyl-Glutamyl-Glutamine [cytosol] | several | - | SLC15A1 or SLC15A2 | - Closed in the default model.
Transport of HisGlyLys, Extracellular | H+ [extracellular] + Histidyl-Lysyl-Lysine [extracellular] → H+ [cytosol] + Histidyl-Lysyl-Lysine [cytosol] | several | - | SLC15A1 or SLC15A2 | - Closed in the default model.
Transport of HisHisLys, Extracellular | H+ [extracellular] + Histidyl-Histidyl-Lysine [extracellular] → H+ [cytosol] + Histidyl-Histidyl-Lysine [cytosol] | several | - | SLC15A1 or SLC15A2 | - Closed in the default model.
Transport of HisLysAla, Extracellular | H+ [extracellular] + Histidyl-Lysyl-Alanine [extracellular] → H+ [cytosol] + Histidyl-Lysyl-Alanine [cytosol] | several | - | SLC15A1 or SLC15A2 | - Closed in the default model.
Transport of HisLysGlu, Extracellular | H+ [extracellular] + Histidyl-Lysyl-Glutamate [extracellular] → H+ [cytosol] + Histidyl-Lysyl-Glutamate [cytosol] | several | - | SLC15A1 or SLC15A2 | - Closed in the default model.
Transport of HisLysIle, Extracellular | H+ [extracellular] + Histidyl-Lysyl-Isoleucine [extracellular] → H+ [cytosol] + Histidyl-Lysyl-Isoleucine [cytosol] | several | - | SLC15A1 or SLC15A2 | - Closed in the default model.
Transport of HisLysThr, Extracellular | H+ [extracellular] + Histidyl-Lysyl-Threonine [extracellular] → H+ [cytosol] + Histidyl-Lysyl-Threonine [cytosol] | several | - | SLC15A1 or SLC15A2 | - Closed in the default model.
Transport of HisLysVal, Extracellular | H+ [extracellular] + Histidyl-Lysyl-Valine [extracellular] → H+ [cytosol] + Histidyl-Lysyl-Valine [cytosol] | several | - | SLC15A1 or SLC15A2 | - Closed in the default model.
Transport of HisMet, Extracellular | H+ [extracellular] + Histidyl-Methionine [extracellular] → H+ [cytosol] + Histidyl-Methionine [cytosol] | several | - | SLC15A1 or SLC15A2 | - Closed in the default model.
Transport of HisMetGln, Extracellular | H+ [extracellular] + Histidyl-Methionyl-Glutamine [extracellular] → H+ [cytosol] + Histidyl-Methionyl-Glutamine [cytosol] | several | - | SLC15A1 or SLC15A2 | - Closed in the default model.
Transport of HisPheArg, Extracellular | H+ [extracellular] + Histidyl-Phenylalanyl-Arginine [extracellular] → H+ [cytosol] + Histidyl-Phenylalanyl-Arginine [cytosol] | several | - | SLC15A1 or SLC15A2 | - Closed in the default model.
Transport of HisProLys, Extracellular | H+ [extracellular] + Histidyl-Prolyl-Lysine [extracellular] → H+ [cytosol] + Histidyl-Prolyl-Lysine [cytosol] | several | - | SLC15A1 or SLC15A2 | - Closed in the default model.
Transport of HisTrpHis, Extracellular | H+ [extracellular] + Histidyl-Tryptophanyl-Histidine [extracellular] → H+ [cytosol] + Histidyl-Tryptophanyl-Histidine [cytosol] | several | - | SLC15A1 or SLC15A2 | - Closed in the default model.
Transport of IleArgIle, Extracellular | H+ [extracellular] + Isoleucyl-Arginyl-Isoleucine [extracellular] → H+ [cytosol] + Isoleucyl-Arginyl-Isoleucine [cytosol] | several | - | SLC15A1 or SLC15A2 | - Closed in the default model.
Transport of IleAsnHis, Extracellular | H+ [extracellular] + Isoleucyl-Asparaginyl-Histidine [extracellular] → H+ [cytosol] + Isoleucyl-Asparaginyl-Histidine [cytosol] | several | - | SLC15A1 or SLC15A2 | - Closed in the default model.
Transport of IleAsp, Extracellular | H+ [extracellular] + Isolecyl-Aspartate [extracellular] → H+ [cytosol] + Isolecyl-Aspartate [cytosol] | several | - | SLC15A1 or SLC15A2 | - Closed in the default model.
Transport of IleGlnGlu, Extracellular | H+ [extracellular] + Isolecyl-Glutaminyl-Glutamate [extracellular] → H+ [cytosol] + Isolecyl-Glutaminyl-Glutamate [cytosol] | several | - | SLC15A1 or SLC15A2 | - Closed in the default model.
Transport of IleGlyArg, Extracellular | H+ [extracellular] + Isolecyl-Glycyl-Arginine [extracellular] → H+ [cytosol] + Isolecyl-Glycyl-Arginine [cytosol] | several | - | SLC15A1 or SLC15A2 | - Closed in the default model.
Transport of IleProLys, Extracellular | H+ [extracellular] + Isolecyl-Prolyl-Lysine [extracellular] → H+ [cytosol] + Isolecyl-Prolyl-Lysine [cytosol] | several | - | SLC15A1 or SLC15A2 | - Closed in the default model.
Transport of IleSerArg, Extracellular | H+ [extracellular] + Isolecyl-Seryl-Arginine [extracellular] → H+ [cytosol] + Isolecyl-Seryl-Arginine [cytosol] | several | - | SLC15A1 or SLC15A2 | - Closed in the default model.
Transport of IleTrptyr, Extracellular | H+ [extracellular] + Isolecyl-Tryptophanyl-Tyrosine [extracellular] → H+ [cytosol] + Isolecyl-Tryptophanyl-Tyrosine [cytosol] | several | - | SLC15A1 or SLC15A2 | - Closed in the default model.
Transport of LeuAlaArg, Extracellular | H+ [extracellular] + Leucyl-Alanyl-Arginine [extracellular] → H+ [cytosol] + Leucyl-Alanyl-Arginine [cytosol] | several | - | SLC15A1 or SLC15A2 | - Closed in the default model.
Transport of LeuAsnAsp, Extracellular | H+ [extracellular] + Leucyl-Asparaginyl-Aspartate [extracellular] → H+ [cytosol] + Leucyl-Asparaginyl-Aspartate [cytosol] | several | - | SLC15A1 or SLC15A2 | - Closed in the default model.
Transport of LeuAspLys, Extracellular | H+ [extracellular] + Leucyl-Aspartyl-Lysine [extracellular] → H+ [cytosol] + Leucyl-Aspartyl-Lysine [cytosol] | several | - | SLC15A1 or SLC15A2 | - Closed in the default model.
Transport of LeuLeuTrp, Extracellular | H+ [extracellular] + Leucyl-Leucyl-Tryptophan [extracellular] → H+ [cytosol] + Leucyl-Leucyl-Tryptophan [cytosol] | several | - | SLC15A1 or SLC15A2 | - Closed in the default model.
Transport of LeuPro, Extracellular | H+ [extracellular] + Leucyl-Proline [extracellular] → H+ [cytosol] + Leucyl-Proline [cytosol] | several | - | SLC15A1 or SLC15A2 | - Closed in the default model.
Transport of LeuProArg, Extracellular | H+ [extracellular] + Leucyl-Prolyl-Arginine [extracellular] → H+ [cytosol] + Leucyl-Prolyl-Arginine [cytosol] | several | - | SLC15A1 or SLC15A2 | - Closed in the default model.
Transport of LeuSerTrp, Extracellular | H+ [extracellular] + Leucyl-Seryl-Tryptophan [extracellular] → H+ [cytosol] + Leucyl-Seryl-Tryptophan [cytosol] | several | - | SLC15A1 or SLC15A2 | - Closed in the default model.
Transport of LeuTrp, Extracellular | H+ [extracellular] + Leucyl-Tryptophan [extracellular] → H+ [cytosol] + Leucyl-Tryptophan [cytosol] | several | - | SLC15A1 or SLC15A2 | - Closed in the default model.
Transport of LeuTrpArg, Extracellular | H+ [extracellular] + Leucyl-Tryptophanyl-Arginine [extracellular] → H+ [cytosol] + Leucyl-Tryptophanyl-Arginine [cytosol] | several | - | SLC15A1 or SLC15A2 | - Closed in the default model.
Transport of Leutyrtyr, Extracellular | H+ [extracellular] + Leucyl-Tyrosyl-Tyrosine [extracellular] → H+ [cytosol] + Leucyl-Tyrosyl-Tyrosine [cytosol] | several | - | SLC15A1 or SLC15A2 | - Closed in the default model.
Transport of LeuVal, Extracellular | H+ [extracellular] + Leucyl-Valine [extracellular] → H+ [cytosol] + Leucyl-Valine [cytosol] | several | - | SLC15A1 or SLC15A2 | - Closed in the default model.
Transport of LysArgLeu, Extracellular | H+ [extracellular] + Lysyl-Arginyl-Leucine [extracellular] → H+ [cytosol] + Lysyl-Arginyl-Leucine [cytosol] | several | - | SLC15A1 or SLC15A2 | - Closed in the default model.
Transport of LysCysHis, Extracellular | H+ [extracellular] + Lysyl-Cysteinyl-Histidine [extracellular] → H+ [cytosol] + Lysyl-Cysteinyl-Histidine [cytosol] | several | - | SLC15A1 or SLC15A2 | - Closed in the default model.
Transport of LysGlnPhe, Extracellular | H+ [extracellular] + Lysyl-Glutaminyl-Phenylalanine [extracellular] → H+ [cytosol] + Lysyl-Glutaminyl-Phenylalanine [cytosol] | several | - | SLC15A1 or SLC15A2 | - Closed in the default model.
Transport of LysGluGlu, Extracellular | H+ [extracellular] + Lysyl-Glutamyl-Glutamate [extracellular] → H+ [cytosol] + Lysyl-Glutamyl-Glutamate [cytosol] | several | - | SLC15A1 or SLC15A2 | - Closed in the default model.
Transport of LysLysLys, Extracellular | H+ [extracellular] + Lysyl-Lysyl-Lysine [extracellular] → H+ [cytosol] + Lysyl-Lysyl-Lysine [cytosol] | several | - | SLC15A1 or SLC15A2 | - Closed in the default model.
Transport of LysPheIle, Extracellular | H+ [extracellular] + Lysyl-Phenylalanyl-Isoleucine [extracellular] → H+ [cytosol] + Lysyl-Phenylalanyl-Isoleucine [cytosol] | several | - | SLC15A1 or SLC15A2 | - Closed in the default model.